One subsystem of GCA_040096145.1 (dienerlab/2026_strain_course), a genome-scale metabolic model of an organism or community that the file does not name: 53 reactions and 10 genes.

1. Succinyl-CoA:acetyl-CoA C-acyltransferase, EC 2.3.1.16, 2.3.1.9
   CoA + 3-Oxoadipyl-CoA => Acetyl-CoA + Succinyl-CoA  (cytosol)
   Genes: JBBMFH010000001_1_378 or JBBMFH010000024_1_6 or JBBMFH010000034_1_6 or JBBMFH010000047_1_14

2. Acetyl-CoA:acetyl-CoA C-acetyltransferase, EC 2.3.1.16, 2.3.1.9
   2 Acetyl-CoA <=> CoA + Acetoacetyl-CoA  (cytosol)
   Genes: JBBMFH010000001_1_378 or JBBMFH010000024_1_6 or JBBMFH010000034_1_6 or JBBMFH010000047_1_14

3. (S)-3-Hydroxybutanoyl-CoA:NAD+ oxidoreductase, EC 1.1.1.35
   NAD + (S)-3-Hydroxybutyryl-CoA <=> H+ + NADH + Acetoacetyl-CoA  (cytosol)
   Genes: JBBMFH010000001_1_377 or JBBMFH010000024_1_5 or JBBMFH010000047_1_12

4. acetyl-CoA:propanoyl-CoA 2-C-acetyltransferase, EC 2.3.1.16, 2.3.1.9
   Acetyl-CoA + Propionyl-CoA <=> CoA + 2-Methylacetoacetyl-CoA  (cytosol)
   Genes: JBBMFH010000001_1_378 or JBBMFH010000024_1_6 or JBBMFH010000034_1_6 or JBBMFH010000047_1_14

5. butanoyl-CoA:acetyl-CoA C-butanoyltransferase, EC 2.3.1.16, 2.3.1.9
   Acetyl-CoA + Butyryl-CoA <=> CoA + 3-Oxohexanoyl-CoA  (cytosol)
   Genes: JBBMFH010000001_1_378 or JBBMFH010000024_1_6 or JBBMFH010000034_1_6 or JBBMFH010000047_1_14

6. (S)-Hydroxyhexanoyl-CoA:NAD+ oxidoreductase, EC 1.1.1.35
   NAD + (S)-Hydroxyhexanoyl-CoA <=> H+ + NADH + 3-Oxohexanoyl-CoA  (cytosol)
   Genes: JBBMFH010000001_1_377 or JBBMFH010000024_1_5 or JBBMFH010000047_1_12

7. Octanoyl-CoA:acetyl-CoA C-acyltransferase, EC 2.3.1.16, 2.3.1.9
   Acetyl-CoA + Octanoyl-CoA <=> CoA + 3-Oxodecanoyl-CoA  (cytosol)
   Genes: JBBMFH010000001_1_378 or JBBMFH010000024_1_6 or JBBMFH010000034_1_6 or JBBMFH010000047_1_14

8. (S)-Hydroxydecanoyl-CoA:NAD+ oxidoreductase, EC 1.1.1.35
   NAD + (S)-Hydroxydecanoyl-CoA <=> H+ + NADH + 3-Oxodecanoyl-CoA  (cytosol)
   Genes: JBBMFH010000001_1_377 or JBBMFH010000024_1_5 or JBBMFH010000047_1_12

9. myristoyl-CoA:acetylCoA C-myristoyltransferase, EC 2.3.1.16, 2.3.1.9
   Acetyl-CoA + Myristoyl-CoA <=> CoA + 3-Oxopalmitoyl-CoA  (cytosol)
   Genes: JBBMFH010000001_1_378 or JBBMFH010000024_1_6 or JBBMFH010000034_1_6 or JBBMFH010000047_1_14

10. (S)-3-Hydroxyhexadecanoyl-CoA:NAD+ oxidoreductase, EC 1.1.1.35
   NAD + (S)-3-Hydroxyhexadecanoyl-CoA <=> H+ + NADH + 3-Oxopalmitoyl-CoA  (cytosol)
   Genes: JBBMFH010000001_1_377 or JBBMFH010000024_1_5 or JBBMFH010000047_1_12

11. Decanoyl-CoA:acetyl-CoA C-acyltransferase, EC 2.3.1.16, 2.3.1.9
   Acetyl-CoA + Decanoyl-CoA <=> CoA + 3-Oxododecanoyl-CoA  (cytosol)
   Genes: JBBMFH010000001_1_378 or JBBMFH010000024_1_6 or JBBMFH010000034_1_6 or JBBMFH010000047_1_14

12. (S)-3-Hydroxydodecanoyl-CoA:NAD+ oxidoreductase, EC 1.1.1.35
   NAD + (S)-3-Hydroxydodecanoyl-CoA <=> H+ + NADH + 3-Oxododecanoyl-CoA  (cytosol)
   Genes: JBBMFH010000001_1_377 or JBBMFH010000024_1_5 or JBBMFH010000047_1_12

13. Hexanoyl-CoA:acetyl-CoA C-acyltransferase, EC 2.3.1.16, 2.3.1.9
   Acetyl-CoA + Hexanoyl-CoA <=> CoA + 3-Oxooctanoyl-CoA  (cytosol)
   Genes: JBBMFH010000001_1_378 or JBBMFH010000024_1_6 or JBBMFH010000034_1_6 or JBBMFH010000047_1_14

14. (S)-Hydroxyoctanoyl-CoA:NAD+ oxidoreductase, EC 1.1.1.35
   NAD + (S)-Hydroxyoctanoyl-CoA <=> H+ + NADH + 3-Oxooctanoyl-CoA  (cytosol)
   Genes: JBBMFH010000001_1_377 or JBBMFH010000024_1_5 or JBBMFH010000047_1_12

15. rxn03796, EC 2.3.1.16, 2.3.1.9
   CoA + Benzoyl acetyl-CoA <=> H+ + Acetyl-CoA + Benzoyl-CoA  (cytosol)
   Genes: JBBMFH010000001_1_378 or JBBMFH010000024_1_6 or JBBMFH010000034_1_6 or JBBMFH010000047_1_14

16. Acyl-CoA:acetyl-CoA C-acyltransferase, EC 2.3.1.16, 2.3.1.9
   Acetyl-CoA + Acyl-CoA <=> CoA + 3-Oxoacyl-CoA  (cytosol)
   Genes: JBBMFH010000001_1_378 or JBBMFH010000024_1_6 or JBBMFH010000034_1_6 or JBBMFH010000047_1_14

17. (3S)-3-Hydroxyacyl-CoA:NAD+ oxidoreductase, EC 1.1.1.35
   NAD + (S)-3-Hydroxyacyl-CoA <=> H+ + NADH + 3-Oxoacyl-CoA  (cytosol)
   Genes: JBBMFH010000001_1_377 or JBBMFH010000024_1_5 or JBBMFH010000047_1_12

18. pyruvate ferredoxin oxidoreductase, EC 1.2.7.1
   H+ + CO2 + Acetyl-CoA + 2 Reducedferredoxin <=> Pyruvate + CoA + 2 Oxidizedferredoxin  (cytosol)

19. Lauroyl-CoA:acetyl-CoA C-acyltransferase, EC 2.3.1.16, 2.3.1.9
   Acetyl-CoA + Lauroyl-CoA <=> CoA + 3-Oxotetradecanoyl-CoA  (cytosol)
   Genes: JBBMFH010000001_1_378 or JBBMFH010000024_1_6 or JBBMFH010000034_1_6 or JBBMFH010000047_1_14

20. (S)-3-Hydroxytetradecanoyl-CoA:NAD+ oxidoreductase, EC 1.1.1.35
   H+ + NADH + 3-Oxotetradecanoyl-CoA => NAD + (S)-3-Hydroxytetradecanoyl-CoA  (cytosol)
   Genes: JBBMFH010000001_1_377 or JBBMFH010000024_1_5 or JBBMFH010000047_1_12

21. (S)-3-Hydroxytetradecanoyl-CoA hydro-lyase, EC 4.2.1.17
   (S)-3-Hydroxytetradecanoyl-CoA <=> H2O + (2E)-Tetradecenoyl-CoA  (cytosol)
   Genes: JBBMFH010000001_1_377 or JBBMFH010000024_1_5 or JBBMFH010000047_1_10 or JBBMFH010000047_1_11

22. rxn07681, EC 2.3.1.16, 2.3.1.9
   Acetyl-CoA + OPC6-CoA <=> CoA + 3-Oxo-OPC8-CoA  (cytosol)
   Genes: JBBMFH010000001_1_378 or JBBMFH010000024_1_6 or JBBMFH010000034_1_6 or JBBMFH010000047_1_14

23. rxn07680, EC 1.1.1.35
   NAD + 3-Hydroxy-OPC8-CoA <=> H+ + NADH + 3-Oxo-OPC8-CoA  (cytosol)
   Genes: JBBMFH010000001_1_377 or JBBMFH010000024_1_5 or JBBMFH010000047_1_12

24. rxn07685, EC 2.3.1.16, 2.3.1.9
   Acetyl-CoA + OPC4-CoA <=> CoA + 3-Oxo-OPC6-CoA  (cytosol)
   Genes: JBBMFH010000001_1_378 or JBBMFH010000024_1_6 or JBBMFH010000034_1_6 or JBBMFH010000047_1_14

25. rxn07684, EC 1.1.1.35
   NAD + 3-Hydroxy-OPC6-CoA <=> H+ + NADH + 3-Oxo-OPC6-CoA  (cytosol)
   Genes: JBBMFH010000001_1_377 or JBBMFH010000024_1_5 or JBBMFH010000047_1_12

26. rxn07689, EC 2.3.1.16, 2.3.1.9
   Acetyl-CoA + (+)-7-Isojasmonic acid CoA <=> CoA + 3-Oxo-OPC4-CoA  (cytosol)
   Genes: JBBMFH010000001_1_378 or JBBMFH010000024_1_6 or JBBMFH010000034_1_6 or JBBMFH010000047_1_14

27. rxn07688, EC 1.1.1.35
   NAD + 3-Hydroxy-OPC4-CoA <=> H+ + NADH + 3-Oxo-OPC4-CoA  (cytosol)
   Genes: JBBMFH010000001_1_377 or JBBMFH010000024_1_5 or JBBMFH010000047_1_12

28. rxn07727, EC 2.3.1.16, 2.3.1.9
   Acetyl-CoA + (4Z,7Z,10Z,13Z,16Z,19Z)-Docosahexaenoyl-CoA <=> CoA + (6Z,9Z,12Z,15Z,18Z,21Z)-3-Oxotetracosahexa-6,9,12,15,18,21-enoyl-CoA  (cytosol)
   Genes: JBBMFH010000001_1_378 or JBBMFH010000024_1_6 or JBBMFH010000034_1_6 or JBBMFH010000047_1_14

29. rxn07743, EC 2.3.1.16, 2.3.1.9
   Acetyl-CoA + (4Z,7Z,10Z,13Z,16Z)-Docosapentaenoyl-CoA <=> CoA + (6Z,9Z,12Z,15Z,18Z)-3-Oxotetracosapenta-6,9,12,15,18-enoyl-CoA  (cytosol)
   Genes: JBBMFH010000001_1_378 or JBBMFH010000024_1_6 or JBBMFH010000034_1_6 or JBBMFH010000047_1_14

30. 7-methyl-3-oxo-6-octenoyl-CoA:acetyl-CoA C-acyltransferase, EC 2.3.1.16, 2.3.1.9
   CoA + 7-Methyl-3-oxo-6-octenoyl-CoA <=> Acetyl-CoA + 5-Methylhex-4-enoyl-CoA  (cytosol)
   Genes: JBBMFH010000001_1_378 or JBBMFH010000024_1_6 or JBBMFH010000034_1_6 or JBBMFH010000047_1_14

31. 3-methylcrotonyl-CoA:acetyl-CoA C-acyltransferase, EC 2.3.1.16, 2.3.1.9
   CoA + 5-Methyl-3-oxo-4-hexenoyl-CoA <=> H+ + Acetyl-CoA + Dimethylacryloyl-CoA  (cytosol)
   Genes: JBBMFH010000001_1_378 or JBBMFH010000024_1_6 or JBBMFH010000034_1_6 or JBBMFH010000047_1_14

32. (S)-3-Hydroxybutanoyl-CoA hydro-lyase, EC 4.2.1.55
   (S)-3-Hydroxybutyryl-CoA <=> H2O + Crotonyl-CoA  (cytosol)
   Genes: JBBMFH010000047_1_4

33. (3R)-3-Hydroxybutanoyl-CoA hydro-lyase, EC 4.2.1.55
   (R)-3-Hydroxybutanoyl-CoA <=> H2O + Crotonyl-CoA  (cytosol)
   Genes: JBBMFH010000047_1_4

34. rxn03874, EC 4.2.1.55
   H2O + H+ + Crotonyl-CoA <=> 3-Hydroxybutanoyl-CoA  (cytosol)
   Genes: JBBMFH010000047_1_4

35. (S)-3-Hydroxydodecanoyl-CoA hydro-lyase, EC 4.2.1.17
   (S)-3-Hydroxydodecanoyl-CoA <=> H2O + (2E)-Dodecenoyl-CoA  (cytosol)
   Genes: JBBMFH010000001_1_377 or JBBMFH010000024_1_5 or JBBMFH010000047_1_10 or JBBMFH010000047_1_11

36. (S)-3-Hydroxyhexadecanoyl-CoA hydro-lyase, EC 4.2.1.17
   (S)-3-Hydroxyhexadecanoyl-CoA <=> H2O + (2E)-Hexadecenoyl-CoA  (cytosol)
   Genes: JBBMFH010000001_1_377 or JBBMFH010000024_1_5 or JBBMFH010000047_1_10 or JBBMFH010000047_1_11

37. (S)-Hydroxydecanoyl-CoA hydro-lyase, EC 4.2.1.17
   (S)-Hydroxydecanoyl-CoA <=> H2O + (2E)-Decenoyl-CoA  (cytosol)
   Genes: JBBMFH010000001_1_377 or JBBMFH010000024_1_5 or JBBMFH010000047_1_10 or JBBMFH010000047_1_11

38. (S)-Hydroxyoctanoyl-CoA hydro-lyase, EC 4.2.1.17
   (S)-Hydroxyoctanoyl-CoA <=> H2O + (2E)-Octenoyl-CoA  (cytosol)
   Genes: JBBMFH010000001_1_377 or JBBMFH010000024_1_5 or JBBMFH010000047_1_10 or JBBMFH010000047_1_11

39. (S)-Hydroxyhexanoyl-CoA hydro-lyase, EC 4.2.1.17
   (S)-Hydroxyhexanoyl-CoA <=> H2O + (2E)-Hexenoyl-CoA  (cytosol)
   Genes: JBBMFH010000001_1_377 or JBBMFH010000024_1_5 or JBBMFH010000047_1_10 or JBBMFH010000047_1_11

40. 3alpha,7alpha,24-trihydroxy-5beta-cholestanoyl-CoA:NAD+ oxidoreductase, EC 1.1.1.35
   NAD + 3alpha,7alpha,24-Trihydroxy-5beta-cholestanoyl-CoA <=> H+ + NADH + 3alpha,7alpha-Dihydroxy-5beta-24-oxocholestanoyl-CoA  (cytosol)
   Genes: JBBMFH010000001_1_377 or JBBMFH010000024_1_5 or JBBMFH010000047_1_12

41. acetyl-CoA C-acyltransferase, putative / 3-ketoacyl-CoA thiolase, putative, EC 2.3.1.16, 2.3.1.9
   CoA + 3alpha,7alpha-Dihydroxy-5beta-24-oxocholestanoyl-CoA => Propionyl-CoA + Chenodeoxyglycocholoyl-CoA  (cytosol)
   Genes: JBBMFH010000001_1_378 or JBBMFH010000024_1_6 or JBBMFH010000034_1_6 or JBBMFH010000047_1_14

42. 3alpha,7alpha,12alpha,24-tetrahydroxy-5beta-cholestanoyl-CoA:NAD+ oxidoreductase, EC 1.1.1.35
   NAD + 3alpha,7alpha,12alpha,24-Tetrahydroxy-5beta-cholestanoyl-CoA <=> H+ + NADH + 3alpha,7alpha,12alpha-Trihydroxy-5beta-24-oxocholestanoyl-CoA  (cytosol)
   Genes: JBBMFH010000001_1_377 or JBBMFH010000024_1_5 or JBBMFH010000047_1_12

43. 3alpha,7alpha,12alpha,24-tetrahydroxy-5beta-cholestanoyl-CoA:NAD+ oxidoreductase, EC 1.1.1.35
   NAD + (24R,25R)-3alpha,7alpha,12alpha,24-Tetrahydroxy-5beta-cholestan-26- oyl-CoA <=> H+ + NADH + 3alpha,7alpha,12alpha-Trihydroxy-5beta-24-oxocholestanoyl-CoA  (cytosol)
   Genes: JBBMFH010000001_1_377 or JBBMFH010000024_1_5 or JBBMFH010000047_1_12

44. (3S)-3-Hydroxyacyl-CoA:NAD+ oxidoreductase, EC 1.1.1.35
   NAD + (Hydroxymethylphenyl)succinyl-CoA <=> H+ + NADH + Benzoylsuccinyl-CoA  (cytosol)
   Genes: JBBMFH010000001_1_377 or JBBMFH010000024_1_5 or JBBMFH010000047_1_12

45. (S)-3-hydroxyacyl-CoA:NAD+ oxidoreductase, EC 1.1.1.35
   H+ + NADH + 3-Oxoadipyl-CoA => NAD + (3S)-3-Hydroxyadipyl-CoA  (cytosol)
   Genes: JBBMFH010000001_1_377 or JBBMFH010000024_1_5 or JBBMFH010000047_1_12

46. (3S)-3-Hydroxyacyl-CoA hydro-lyase, EC 4.2.1.17
   (S)-3-Hydroxyacyl-CoA <=> H2O + trans-2-Enoyl-CoA  (cytosol)
   Genes: JBBMFH010000001_1_377 or JBBMFH010000024_1_5 or JBBMFH010000047_1_10 or JBBMFH010000047_1_11

47. rxn07679, EC 4.2.1.17
   3-Hydroxy-OPC8-CoA <=> H2O + trans-2-Enoyl-OPC8-CoA  (cytosol)
   Genes: JBBMFH010000001_1_377 or JBBMFH010000024_1_5 or JBBMFH010000047_1_10 or JBBMFH010000047_1_11

48. rxn07683, EC 4.2.1.17
   3-Hydroxy-OPC6-CoA <=> H2O + trans-2-Enoyl-OPC6-CoA  (cytosol)
   Genes: JBBMFH010000001_1_377 or JBBMFH010000024_1_5 or JBBMFH010000047_1_10 or JBBMFH010000047_1_11

49. rxn07687, EC 4.2.1.17
   3-Hydroxy-OPC4-CoA <=> H2O + trans-2-Enoyl-OPC4-CoA  (cytosol)
   Genes: JBBMFH010000001_1_377 or JBBMFH010000024_1_5 or JBBMFH010000047_1_10 or JBBMFH010000047_1_11

50. 3-hydroxy-5-methylhex-4-enoyl-CoA:NAD+ oxidoreductase, EC 1.1.1.35
   NAD + 3-Hydroxy-5-methylhex-4-enoyl-CoA <=> H+ + NADH + 5-Methyl-3-oxo-4-hexenoyl-CoA  (cytosol)
   Genes: JBBMFH010000001_1_377 or JBBMFH010000024_1_5 or JBBMFH010000047_1_12

51. 3-hydroxyacyl-CoA dehydrogenase (3-oxooctadecanoyl-CoA), EC 1.1.1.35
   NAD + (S)-3-Hydroxyoctadecanoyl-CoA => H+ + NADH + 3-Oxostearoyl-CoA  (cytosol)
   Genes: JBBMFH010000001_1_377 or JBBMFH010000024_1_5 or JBBMFH010000047_1_12

52. 3-ketoacyl-CoA thiolase, EC 2.3.1.16, 2.3.1.9
   CoA + 3-Oxostearoyl-CoA => H+ + Acetyl-CoA + Palmitoyl-CoA  (cytosol)
   Genes: JBBMFH010000001_1_378 or JBBMFH010000024_1_6 or JBBMFH010000034_1_6 or JBBMFH010000047_1_14

53. 3-Hydroxy-2-methylpropanoate:NAD+ oxidoreductase, EC 1.1.1.35
   NAD + (2R)-3-hydroxy-2-methylpropanoate <=> H+ + NADH + (2S)-2-methyl-3-oxopropanoate  (cytosol)
   Genes: JBBMFH010000001_1_377 or JBBMFH010000024_1_5 or JBBMFH010000047_1_12

Genes: JBBMFH010000001_1_378, JBBMFH010000024_1_6, JBBMFH010000034_1_6, JBBMFH010000047_1_14, JBBMFH010000001_1_377, JBBMFH010000024_1_5, JBBMFH010000047_1_12, JBBMFH010000047_1_4, JBBMFH010000047_1_10, JBBMFH010000047_1_11

Subsystem: pyruvate fermentation to hexanol (engineered)